Membrane Lipid Metabolism in Limosilactobacillus reuteri
Subsystem of Lreu_CF48_3A (Lactobacillus_reuteri_MM41A_GEM), a genome-scale metabolic model of Limosilactobacillus reuteri. It holds 25 reactions and 26 genes.
The model file names no subsystems; reactions are grouped by the subsystem or pathway that their identifiers have in BiGG, VMH, KEGG or MetaCyc, so a group may be only a fragment of its pathway.

reaction | equation | compartment | EC | gene rule | PMID
Acetyl-CoA C-acetyltransferase | 2 Acetyl-CoA <-> Acetoacetyl-CoA + CoA | cytosol | 2.3.1.9 | b2342_missing or HMPREF0534_RS01695 or b3845_missing | -
3-hydroxyacyl-CoA dehydrogenase (acetoacetyl-CoA) | Acetoacetyl-CoA + H+ + NADH <-> (S)-3-Hydroxybutanoyl-CoA + NAD+ | cytosol | 1.1.1.35 | HMPREF0534_RS01915 or b2341_missing | -
3-hydroxyacyl-CoA dehydratase (3-hydroxybutanoyl-CoA) | (S)-3-Hydroxybutanoyl-CoA <-> Crotonoyl-CoA + H2O | cytosol | 4.2.1.150, 4.2.1.17, 4.2.1.55 | b2341_missing or HMPREF0534_RS01915 | -
Acetyl-CoA carboxylase | Acetyl-CoA + ATP + Bicarbonate -> ADP + H+ + Malonyl CoA + Phosphate | cytosol | 6.4.1.2 | (((HMPREF0534_RS07345 and LLMG_RS08940_missing and HMPREF0534_RS07340 and HMPREF0534_RS07350 and (HMPREF0534_RS04730 or LLMG_RS10805_missing)) or (HMPREF0534_RS07350 and HMPREF0534_RS07345 and b3255_missing and HMPREF0534_RS07340)) or ((lp_0592_missing and (lp_0362_missing or lp_0589_missing) and lp_0590_missing and lp_0591_missing and (HMPREF0534_RS04730 or lp_0854_missing)) or (HMPREF0534_RS07340 and (lp_1676_missing or lp_0362_missing) and HMPREF0534_RS07350 and HMPREF0534_RS07345 and (HMPREF0534_RS04730 or lp_0854_missing)))) or (HMPREF0534_RS04730 and HMPREF0534_RS07360 and HMPREF0534_RS07340 and HMPREF0534_RS07345 and HMPREF0534_RS07350) | -
Malonyl-CoA:[acyl-carrier-protein] S-malonyltransferase | Acyl carrier protein + Malonyl CoA <-> CoA + Malonyl acyl carrier protein | cytosol | 2.3.1.-, 2.3.1.0, 2.3.1.39, 2.3.1.85, 2.3.1.86 | HMPREF0534_RS07375 | -
Beta-ketoacyl-ACP synthase | Acetyl-ACP + H+ + Malonyl acyl carrier protein -> Acyl carrier protein + Acetoacetyl acyl carrier protein + CO2 | cytosol | 2.3.1.-, 2.3.1.179, 2.3.1.180, 2.3.1.41, 2.3.1.85, 2.3.1.86 | b2323_missing or HMPREF0534_RS07365 | -
Acetyl-CoA ACP transacylase | Acyl carrier protein + Acetyl-CoA <-> Acetyl-ACP + CoA | cytosol | 2.3.1.-, 2.3.1.179, 2.3.1.180, 2.3.1.38, 2.3.1.41, 2.3.1.85, 2.3.1.86 | b1094_missing and HMPREF0534_RS07385 | -
Beta-ketoacyl-ACP synthase (2) | Acetyl-CoA + H+ + Malonyl acyl carrier protein -> Acetoacetyl acyl carrier protein + CO2 + CoA | cytosol | 2.3.1.180 | lp_0588_missing or HMPREF0534_RS07385 | -
3-cis-2-trans-enoyl-CoA isomerase | Tetradecenoyl-CoA (n-C14:1CoA) <-> Trans-Tetradec-2-enoyl-CoA | cytosol | 5.3.3.8 | HMPREF0534_RS01915 | -
3-hydroxyacyl-CoA dehydratase (3-hydroxytetradecanoyl-CoA) | (S)-3-Hydroxytetradecanoyl-CoA <-> H2O + Trans-Tetradec-2-enoyl-CoA | cytosol | 4.2.1.17, 4.2.1.74 | b2341_missing or HMPREF0534_RS01915 | -
3-cis-2-trans-enoyl-CoA isomerase | Hexadecenoyl-CoA (n-C16:1CoA) <-> Trans-Hexadec-2-enoyl-CoA | cytosol | 5.3.3.8 | HMPREF0534_RS01915 | -
3-hydroxyacyl-CoA dehydratase (3-hydroxyhexadecanoyl-CoA) | (S)-3-Hydroxyhexadecanoyl-CoA <-> H2O + Trans-Hexadec-2-enoyl-CoA | cytosol | 4.2.1.17, 4.2.1.74 | b2341_missing or HMPREF0534_RS01915 | -
3-cis-2-trans-enoyl-CoA isomerase | Octadecenoyl-CoA (n-C18:1CoA) <-> Trans-Octadec-2-enoyl-CoA | cytosol | 5.3.3.8 | HMPREF0534_RS01915 | -
3-hydroxyacyl-CoA dehydratase (3-hydroxyoctadecanoyl-CoA) | (S)-3-Hydroxyoctadecanoyl-CoA <-> H2O + Trans-Octadec-2-enoyl-CoA | cytosol | 4.2.1.134, 4.2.1.17 | b2341_missing or HMPREF0534_RS01915 | -
3-hydroxyacyl-CoA dehydrogenase (3-oxohexanoyl-CoA) | 3-Oxohexanoyl-CoA + H+ + NADH <-> (S)-3-Hydroxyhexanoyl-CoA + NAD+ | cytosol | 1.1.1.211, 1.1.1.35 | HMPREF0534_RS01915 or b2341_missing | -
3-hydroxyacyl-CoA dehydratase (3-hydroxyhexanoyl-CoA) | (S)-3-Hydroxyhexanoyl-CoA <-> H2O + Trans-Hex-2-enoyl-CoA | cytosol | 4.2.1.17, 4.2.1.74 | b2341_missing or HMPREF0534_RS01915 | -
3-hydroxyacyl-CoA dehydrogenase (3-oxooctanoyl-CoA) | 3-Oxooctanoyl-CoA + H+ + NADH <-> (S)-3-Hydroxyoctanoyl-CoA + NAD+ | cytosol | 1.1.1.211, 1.1.1.35 | HMPREF0534_RS01915 or b2341_missing | -
3-hydroxyacyl-CoA dehydratase (3-hydroxyoctanoyl-CoA) | (S)-3-Hydroxyoctanoyl-CoA <-> H2O + Trans-Oct-2-enoyl-CoA | cytosol | 4.2.1.17, 4.2.1.74 | b2341_missing or HMPREF0534_RS01915 | -
3-hydroxyacyl-CoA dehydrogenase (3-oxodecanoyl-CoA) | 3-Oxodecanoyl-CoA + H+ + NADH <-> (S)-3-Hydroxydecanoyl-CoA + NAD+ | cytosol | 1.1.1.211, 1.1.1.35 | HMPREF0534_RS01915 or b2341_missing | -
3-hydroxyacyl-CoA dehydratase (3-hydroxydecanoyl-CoA) | (S)-3-Hydroxydecanoyl-CoA <-> Trans-Dec-2-enoyl-CoA + H2O | cytosol | 4.2.1.17, 4.2.1.74 | b2341_missing or HMPREF0534_RS01915 | -
3-hydroxyacyl-CoA dehydrogenase (3-oxododecanoyl-CoA) | 3-Oxododecanoyl-CoA + H+ + NADH <-> (S)-3-Hydroxydodecanoyl-CoA + NAD+ | cytosol | 1.1.1.211, 1.1.1.35 | HMPREF0534_RS01915 or b2341_missing | -
3-hydroxyacyl-CoA dehydratase (3-hydroxydodecanoyl-CoA) | (S)-3-Hydroxydodecanoyl-CoA <-> Trans-Dodec-2-enoyl-CoA + H2O | cytosol | 4.2.1.17, 4.2.1.74 | b2341_missing or HMPREF0534_RS01915 | -
3-hydroxyacyl-CoA dehydrogenase (3-oxotetradecanoyl-CoA) | 3-Oxotetradecanoyl-CoA + H+ + NADH <-> (S)-3-Hydroxytetradecanoyl-CoA + NAD+ | cytosol | 1.1.1.211, 1.1.1.35 | HMPREF0534_RS01915 or b2341_missing | -
3-hydroxyacyl-CoA dehydrogenase (3-oxohexadecanoyl-CoA) | 3-Oxohexadecanoyl-CoA + H+ + NADH <-> (S)-3-Hydroxyhexadecanoyl-CoA + NAD+ | cytosol | 1.1.1.211, 1.1.1.35 | b2341_missing or HMPREF0534_RS01915 | -
3-hydroxyacyl-CoA dehydrogenase (3-oxooctadecanoyl-CoA), peroxisomal | 3-Oxooctadecanoyl-CoA + H+ + NADH <-> (S)-3-Hydroxyoctadecanoyl-CoA + NAD+ | cytosol | 1.1.1.35 | HMPREF0534_RS01915 or b2341_missing | -